YH_bin_26_pep (JianfengLiu1/Biohydrogen_GEMs_iMeta): Transport, ABC system
Organism: an organism or community that the file does not name
14 reactions and 1 gene.
The model file names no subsystems; reactions are grouped by the subsystem or pathway that their identifiers have in BiGG, VMH, KEGG or MetaCyc, so a group may be only a fragment of its pathway.

1. L Alaninylglutamate  LalaLglu  transport via ABC system  periplasm (ALAGLUabcpp)
   L-alanine-L-glutamate [periplasm] + ATP [cytosol] + H2O [cytosol] → L-alanine-L-glutamate [cytosol] + ADP [cytosol] + H+ [cytosol] + Phosphate [cytosol]
   Genes: YH_bin_26_GM002246

2. L Alaninylhistidine  Ala His  transport via ABC system  periplasm (ALAHISabcpp)
   L alaninylhistidine [periplasm] + ATP [cytosol] + H2O [cytosol] → ADP [cytosol] + L alaninylhistidine [cytosol] + H+ [cytosol] + Phosphate [cytosol]
   Genes: YH_bin_26_GM002246

3. L Alaninylleucine  Ala Leu  transport via ABC system  periplasm (ALALEUabcpp)
   L alaninylleucine [periplasm] + ATP [cytosol] + H2O [cytosol] → ADP [cytosol] + L alaninylleucine [cytosol] + H+ [cytosol] + Phosphate [cytosol]
   Genes: YH_bin_26_GM002246

4. L Alaninylthreonine  Ala thr  transport via ABC system  periplasm (ALATHRabcpp)
   L alaninylthreonine [periplasm] + ATP [cytosol] + H2O [cytosol] → ADP [cytosol] + L alaninylthreonine [cytosol] + H+ [cytosol] + Phosphate [cytosol]
   Genes: YH_bin_26_GM002246

5. L Alaninyltryptophan  Ala Trp  transport via ABC system  periplasm (ALATRPabcpp)
   L alaninyltryptophan [periplasm] + ATP [cytosol] + H2O [cytosol] → ADP [cytosol] + L alaninyltryptophan [cytosol] + H+ [cytosol] + Phosphate [cytosol]
   Genes: YH_bin_26_GM002246

6. L Glycinylglutamine  Gly Gln  transport via ABC system  periplasm (GLYGLNabcpp)
   ATP [cytosol] + L glycinylglutamine [periplasm] + H2O [cytosol] → ADP [cytosol] + L glycinylglutamine [cytosol] + H+ [cytosol] + Phosphate [cytosol]
   Genes: YH_bin_26_GM002246

7. L Glycinylglutamate  Gly Glu  transport via ABC system  periplasm (GLYGLUabcpp)
   ATP [cytosol] + L glycinylglutamate [periplasm] + H2O [cytosol] → ADP [cytosol] + L glycinylglutamate [cytosol] + H+ [cytosol] + Phosphate [cytosol]
   Genes: YH_bin_26_GM002246

8. L Glycinilglycine  Gly Gly  transport via ABC system  periplasm (GLYGLYabcpp)
   ATP [cytosol] + Glycylglycine [periplasm] + H2O [cytosol] → ADP [cytosol] + Glycylglycine [cytosol] + H+ [cytosol] + Phosphate [cytosol]
   Genes: YH_bin_26_GM002246

9. L Glycinylmethionine  Gly Met  transport via ABC system  periplasm (GLYMETabcpp)
   ATP [cytosol] + L Glycinylmethionine [periplasm] + H2O [cytosol] → ADP [cytosol] + L Glycinylmethionine [cytosol] + H+ [cytosol] + Phosphate [cytosol]
   Genes: YH_bin_26_GM002246

10. L Glycinilphenylalanin  Gly Phe  transport via ABC system  periplasm (GLYPHEabcpp)
   ATP [cytosol] + Glycylphenylalanine [periplasm] + H2O [cytosol] → ADP [cytosol] + Glycylphenylalanine [cytosol] + H+ [cytosol] + Phosphate [cytosol]
   Genes: YH_bin_26_GM002246

11. L Glycinylserine  Gly Ser  transport via ABC system  periplasm (GLYSERabcpp)
   ATP [cytosol] + L glycinylserine [periplasm] + H2O [cytosol] → ADP [cytosol] + L glycinylserine [cytosol] + H+ [cytosol] + Phosphate [cytosol]
   Genes: YH_bin_26_GM002246

12. L Histidinylglycine  His Gly  transport via ABC system  periplasm (HISGLYabcpp)
   ATP [cytosol] + H2O [cytosol] + L histidinylglycine [periplasm] → ADP [cytosol] + H+ [cytosol] + L histidinylglycine [cytosol] + Phosphate [cytosol]
   Genes: YH_bin_26_GM002246

13. L Histidinylhistidine  His His  transport via ABC system  periplasm (HISHISabcpp)
   ATP [cytosol] + H2O [cytosol] + L histidinylhistidine [periplasm] → ADP [cytosol] + H+ [cytosol] + L histidinylhistidine [cytosol] + Phosphate [cytosol]
   Genes: YH_bin_26_GM002246

14. L leucylleucine  leuleu  transport via ABC system  periplasm (LEULEUabcpp)
   ATP [cytosol] + H2O [cytosol] + Leucylleucine [periplasm] → ADP [cytosol] + H+ [cytosol] + Leucylleucine [cytosol] + Phosphate [cytosol]
   Genes: YH_bin_26_GM002246